A KEGG organism pathway
Organism: Halorubrum sp. CBA1229 (Prokaryotes > Archaea > Methanobacteriota > Halorubrum)
Derived from the reference map by orthology, which does not show that the pathway is active here.

Reaction sequence 1:
Step 1: Chorismate => Anthranilate. Chorismate + Ammonia <=> Anthranilate + Pyruvate + H2O (R00985, EC 4.1.3.27). Catalysed by anthranilate synthase component I: Hrr1229_003585, trpE (Hrr1229_011575); anthranilate synthase component II: Hrr1229_003590, Hrr1229_011570. Alternatively: Chorismate + L-Glutamine <=> Anthranilate + Pyruvate + L-Glutamate (R00986, EC 4.1.3.27). Catalysed by anthranilate synthase component I: Hrr1229_003585, trpE; anthranilate synthase component II: Hrr1229_003590, Hrr1229_011570.
Step 2: Anthranilate <=> N-(5-Phospho-D-ribosyl)anthranilate. N-(5-Phospho-D-ribosyl)anthranilate + Diphosphate <=> Anthranilate + 5-Phospho-alpha-D-ribose 1-diphosphate (R01073, EC 2.4.2.18). Catalysed by anthranilate phosphoribosyltransferase: Hrr1229_006485, trpD (Hrr1229_011585).
Step 3: N-(5-Phospho-D-ribosyl)anthranilate <=> 1-(2-Carboxyphenylamino)-1-deoxy-D-ribulose 5-phosphate (R03509, EC 5.3.1.24). Catalysed by phosphoribosylanthranilate isomerase: Hrr1229_011580.
Step 4: 1-(2-Carboxyphenylamino)-1-deoxy-D-ribulose 5-phosphate <=> Indoleglycerol phosphate. 1-(2-Carboxyphenylamino)-1-deoxy-D-ribulose 5-phosphate <=> Indoleglycerol phosphate + CO2 + H2O (R03508, EC 4.1.1.48). Catalysed by indole-3-glycerol phosphate synthase: Hrr1229_015400.
Step 5: Indoleglycerol phosphate <=> L-Tryptophan. L-Serine + Indoleglycerol phosphate <=> L-Tryptophan + D-Glyceraldehyde 3-phosphate + H2O (R02722, EC 4.2.1.20). Catalysed by tryptophan synthase alpha chain: Hrr1229_015390; tryptophan synthase beta chain: trpB (Hrr1229_015395), trpB (Hrr1229_017550).

Reaction sequence 2 (genes listed for only part of it):
Step 1: Phosphoenolpyruvate + D-Erythrose 4-phosphate => 2-Dehydro-3-deoxy-D-arabino-heptonate 7-phosphate. Reaction R01826. No gene is listed for this step.
Step 2: 2-Dehydro-3-deoxy-D-arabino-heptonate 7-phosphate => 3-Dehydroquinate. Reaction R03083. No gene is listed for this step.
Step 3: 3-Dehydroquinate <=> 3-Dehydroshikimate. 3-Dehydroquinate <=> 3-Dehydroshikimate + H2O (R03084, EC 4.2.1.10). Catalysed by 3-dehydroquinate dehydratase I: Hrr1229_003080.
Step 4: 3-Dehydroshikimate <=> Shikimate. Shikimate + NADP+ <=> 3-Dehydroshikimate + NADPH + H+ (R02413, EC 1.1.1.25). Catalysed by shikimate dehydrogenase: Hrr1229_003570.
Step 5: Shikimate => Shikimate 3-phosphate. ATP + Shikimate <=> ADP + Shikimate 3-phosphate (R02412, EC 2.7.1.71). Catalysed by shikimate kinase: Hrr1229_011675.
Step 6: Shikimate 3-phosphate <=> 5-O-(1-Carboxyvinyl)-3-phosphoshikimate. Phosphoenolpyruvate + Shikimate 3-phosphate <=> Orthophosphate + 5-O-(1-Carboxyvinyl)-3-phosphoshikimate (R03460, EC 2.5.1.19). Catalysed by 3-phosphoshikimate 1-carboxyvinyltransferase: aroA (Hrr1229_003425).
Step 7: 5-O-(1-Carboxyvinyl)-3-phosphoshikimate => Chorismate. 5-O-(1-Carboxyvinyl)-3-phosphoshikimate <=> Chorismate + Orthophosphate (R01714, EC 4.2.3.5). Catalysed by chorismate synthase: aroC (Hrr1229_001740).

Reaction sequence 3:
Step 1: Chorismate <=> Prephenate (R01715, EC 5.4.99.5). Catalysed by chorismate mutase: Hrr1229_011670.
Step 2: Prephenate => Phenylpyruvate. Prephenate <=> Phenylpyruvate + H2O + CO2 (R01373, EC 4.2.1.51). Catalysed by prephenate dehydratase: pheA (Hrr1229_005425).
Step 3: Phenylpyruvate <=> L-Phenylalanine. L-Phenylalanine + 2-Oxoglutarate <=> Phenylpyruvate + L-Glutamate (R00694, EC 2.6.1.1, 2.6.1.9). Catalysed by aspartate aminotransferase: Hrr1229_000525, Hrr1229_003790, Hrr1229_014605; histidinol-phosphate aminotransferase: Hrr1229_015115.

Reaction sequence 4:
Step 1: Chorismate <=> Prephenate. Reaction R01715 (Hrr1229_011670), as in step 1 of reaction sequence 3.
Step 2: Prephenate <=> 3-(4-Hydroxyphenyl)pyruvate. Prephenate + NAD+ <=> 3-(4-Hydroxyphenyl)pyruvate + CO2 + NADH + H+ (R01728, EC 1.3.1.12). Catalysed by prephenate dehydrogenase: Hrr1229_015685.
Step 3: 3-(4-Hydroxyphenyl)pyruvate <=> L-Tyrosine. L-Tyrosine + 2-Oxoglutarate <=> 3-(4-Hydroxyphenyl)pyruvate + L-Glutamate (R00734, EC 2.6.1.1, 2.6.1.9). Catalysed by aspartate aminotransferase: Hrr1229_000525, Hrr1229_003790, Hrr1229_014605; histidinol-phosphate aminotransferase: Hrr1229_015115.

Further reactions:
* L-Arogenate => L-Phenylalanine. L-Arogenate <=> L-Phenylalanine + H2O + CO2 (R00691, EC 4.2.1.51). Catalysed by prephenate dehydratase: pheA.
* Indoleglycerol phosphate <=> Indole. Indoleglycerol phosphate <=> Indole + D-Glyceraldehyde 3-phosphate (R02340, EC 4.2.1.20). Catalysed by tryptophan synthase alpha chain: Hrr1229_015390; tryptophan synthase beta chain: trpB.
* Indole => L-Tryptophan. L-Serine + Indole <=> L-Tryptophan + H2O (R00674, EC 4.2.1.20). Catalysed by tryptophan synthase alpha chain: Hrr1229_015390; tryptophan synthase beta chain: trpB.
* 6-Deoxy-5-ketofructose 1-phosphate + L-Aspartate 4-semialdehyde => 2-Amino-3,7-dideoxy-D-threo-hept-6-ulosonic acid. L-Aspartate 4-semialdehyde + 6-Deoxy-5-ketofructose 1-phosphate <=> 2-Amino-3,7-dideoxy-D-threo-hept-6-ulosonic acid + Hydroxypyruvaldehyde phosphate (R08568, EC 2.2.1.10). Catalysed by fructose-bisphosphate aldolase / 2-amino-3,7-dideoxy-D-threo-hept-6-ulosonate synthase: Hrr1229_015385.
* 2-Amino-3,7-dideoxy-D-threo-hept-6-ulosonic acid => 3-Dehydroquinate. 2-Amino-3,7-dideoxy-D-threo-hept-6-ulosonic acid + H2O + NAD+ <=> 3-Dehydroquinate + Ammonia + NADH + H+ (R08569, EC 1.4.1.24). Catalysed by 3-dehydroquinate synthase II: Hrr1229_015375.

The pathway described above: Phenylalanine, tyrosine and tryptophan biosynthesis - Halorubrum sp. CBA1229
KEGG pathway halq00400
Class: Metabolism > Amino acid metabolism

Modules complete in this genome:
* Tryptophan biosynthesis, chorismate => tryptophan (M00023)
